Cardiolipin Biosynthesis CL(16:0/18:0/20:4(5Z,8Z,11Z,14Z)/20:5(5Z,8Z,11Z,14Z,17Z)) (SMP0083627, PW084645)

Organism: Caenorhabditis elegans
Category: Metabolite Pathway / Metabolic

Description
Cardiolipin (CL) is an important component of the inner mitochondrial membrane where it constitutes about 20% of the total lipid composition. It is essential for the optimal function of numerous enzymes that are involved in mitochondrial energy metabolism (Wikipedia). Cardiolipin biosynthesis occurs mainly in the mitochondria, but there also exists an alternative synthesis route for CDP-diacylglycerol that takes place in the endoplasmic reticulum. This second route may supplement this pathway. All membrane-localized enzymes are coloured dark green in the image. First, dihydroxyacetone phosphate (or glycerone phosphate) from glycolysis is used by the cytosolic enzyme glycerol-3-phosphate dehydrogenase [NAD(+)] to synthesize sn-glycerol 3-phosphate. Second, the mitochondrial outer membrane enzyme glycerol-3-phosphate acyltransferase esterifies an acyl-group to the sn-1 position of sn-glycerol 3-phosphate to form 1-acyl-sn-glycerol 3-phosphate (lysophosphatidic acid or LPA). Third, the enzyme 1-acyl-sn-glycerol-3-phosphate acyltransferase converts LPA into phosphatidic acid (PA or 1,2-diacyl-sn-glycerol 3-phosphate) by esterifying an acyl-group to the sn-2 position of the glycerol backbone. PA is then transferred to the inner mitochondrial membrane to continue cardiolipin synthesis. Fourth, magnesium-dependent phosphatidate cytidylyltransferase catalyzes the conversion of PA into CDP-diacylglycerol. Fifth, CDP-diacylglycerol--glycerol-3-phosphate 3-phosphatidyltransferase synthesizes phosphatidylglycerophosphate (PGP). Sixth, phosphatidylglycerophosphatase and protein-tyrosine phosphatase dephosphorylates PGP to form phosphatidylglycerol (PG). Last, cardiolipin synthase catalyzes the synthesis of cardiolipin by transferring a phosphatidyl group from a second CDP-diacylglycerol to PG.

Proteins
Probable glycerol-3-phosphate dehydrogenase 2 (gpdh-2, P34517); Probable cardiolipin synthase (CMP-forming) (crls-1, O01916); Uncharacterized protein (F13D11.3, Q19388); CDP-diacylglycerol--glycerol-3-phosphate 3-phosphatidyltransferase (pgs-1, Q9BL79); Phosphatidate cytidylyltransferase (cdgs-1, P53439); Putative 1-acyl-sn-glycerol-3-phosphate acyltransferase acl-1 (acl-1, Q93841); Probable glycerol-3-phosphate acyltransferase, mitochondrial (acl-6, Q22949)

Metabolites
CDP-DG(16:0/18:0); CDP-DG(20:4(5Z,8Z,11Z,14Z)/20:5(5Z,8Z,11Z,14Z,17Z)); CL(16:0/18:0/20:4(5Z,8Z,11Z,14Z)/20:5(5Z,8Z,11Z,14Z,17Z)); Coenzyme A; Cytidine monophosphate; Cytidine triphosphate; Dihydroxyacetone phosphate; Glycerol 3-phosphate; Hydrogen Ion; LPA(16:0/0:0); NAD; NADH; PA(16:0/18:0); PG(16:0/18:0); PGP(16:0/18:0); Palmityl-CoA; Phosphate; Pyrophosphate; Stearoyl-CoA; Water

Reactions and transport
1. NADH + Dihydroxyacetone phosphate + Hydrogen Ion => NAD + Glycerol 3-phosphate; catalysed by Glycerol-3-phosphate dehydrogenase [NAD(+)], cytoplasmic (gpdh-2)
2. Palmityl-CoA + Glycerol 3-phosphate => Coenzyme A + LPA(16:0/0:0); catalysed by Probable glycerol-3-phosphate acyltransferase, mitochondrial (acl-6)
3. Stearoyl-CoA + LPA(16:0/0:0) => Coenzyme A + PA(16:0/18:0); catalysed by Putative 1-acyl-sn-glycerol-3-phosphate acyltransferase acl-1 (acl-1)
4. Transport: PA(16:0/18:0) [Mitochondrial Outer Membrane] => PA(16:0/18:0) [Mitochondrial Inner Membrane]
5. Cytidine triphosphate + PA(16:0/18:0) => CDP-DG(16:0/18:0) + Pyrophosphate; catalysed by Phosphatidate cytidylyltransferase (cdgs-1); EC 2.7.7.41
6. CDP-DG(16:0/18:0) + Glycerol 3-phosphate => Cytidine monophosphate + PGP(16:0/18:0); catalysed by CDP-diacylglycerol--glycerol-3-phosphate 3-phosphatidyltransferase (pgs-1); EC 2.7.8.5
7. Water + PGP(16:0/18:0) => PG(16:0/18:0) + Phosphate; catalysed by Uncharacterized protein (F13D11.3)
8. PG(16:0/18:0) + CDP-DG(20:4(5Z,8Z,11Z,14Z)/20:5(5Z,8Z,11Z,14Z,17Z)) => Cytidine monophosphate + CL(16:0/18:0/20:4(5Z,8Z,11Z,14Z)/20:5(5Z,8Z,11Z,14Z,17Z)); catalysed by Probable cardiolipin synthase (CMP-forming) (crls-1)

Linked pathways
Glycolysis via Dihydroxyacetone phosphate

References
PMID 22409430, PMID 28978773, PMID 26121959, PMID 7906398, PMID 9851916, PMID 24449268